A KEGG organism pathway
Organism: Paenibacillus polymyxa Sb3-1 (Prokaryotes > Bacteria > Bacilli > Paenibacillus)
Projected from a reference pathway through KEGG orthologs, so not all of it need apply to this organism.

## Reaction sequence 1
Step 1: UDP => dUDP. dUDP + Thioredoxin disulfide + H2O <=> Thioredoxin + UDP (R02018, EC 1.17.4.1). Catalysed by ribonucleoside-diphosphate reductase alpha chain: RE92_02990, RE92_09225; ribonucleoside-diphosphate reductase beta chain: RE92_02995, RE92_09230.
Step 2: dUDP <=> dUTP. ATP + dUDP <=> ADP + dUTP (R02331, EC 2.7.4.6). Catalysed by nucleoside-diphosphate kinase: RE92_22105.
Step 3: dUTP => dUMP. dUTP + H2O <=> dUMP + Diphosphate (R02100, EC 3.6.1.23). Catalysed by dUTP diphosphatase: RE92_02140.
Step 4: dUMP => dTMP. dUMP + 5,10-Methylenetetrahydrofolate <=> Dihydrofolate + dTMP (R02101, EC 2.1.1.45). Catalysed by thymidylate synthase: RE92_23210.
Step 5: dTMP => dTDP. ATP + dTMP <=> ADP + dTDP (R02094, EC 2.7.4.9). Catalysed by dTMP kinase: RE92_11610.
Step 6: dTDP <=> dTTP. ATP + dTDP <=> ADP + dTTP (R02093, EC 2.7.4.6). Catalysed by nucleoside-diphosphate kinase: RE92_22105.

## Reaction sequence 2
Step 1: UMP <=> UDP. ATP + UMP <=> ADP + UDP (R00158, EC 2.7.4.22). Catalysed by uridylate kinase: pyrH (RE92_02245).
Step 2: UDP <=> UTP. ATP + UDP <=> ADP + UTP (R00156, EC 2.7.4.6). Catalysed by nucleoside-diphosphate kinase: RE92_22105.
Step 3: UTP => CTP. ATP + UTP + Ammonia <=> ADP + Orthophosphate + CTP (R00571, EC 6.3.4.2). Catalysed by CTP synthase: RE92_11020. Alternatively: ATP + UTP + L-Glutamine + H2O <=> ADP + Orthophosphate + CTP + L-Glutamate (R00573, EC 6.3.4.2). Catalysed by CTP synthase: RE92_11020.
Step 4: CTP <=> CDP. ATP + CDP <=> ADP + CTP (R00570, EC 2.7.4.6). Catalysed by nucleoside-diphosphate kinase: RE92_22105.

## Reaction sequence 3
Step 1: ADP => dADP. dADP + Thioredoxin disulfide + H2O <=> Thioredoxin + ADP (R02017, EC 1.17.4.1). Catalysed by ribonucleoside-diphosphate reductase alpha chain: RE92_02990, RE92_09225; ribonucleoside-diphosphate reductase beta chain: RE92_02995, RE92_09230.
Step 2: dADP => dATP. ATP + dADP <=> ADP + dATP (R01137, EC 2.7.4.6). Catalysed by nucleoside-diphosphate kinase: RE92_22105.
Step 3: New starting compound: GDP => dGDP. dGDP + Thioredoxin disulfide + H2O <=> GDP + Thioredoxin (R02019, EC 1.17.4.1). Catalysed by ribonucleoside-diphosphate reductase alpha chain: RE92_02990, RE92_09225; ribonucleoside-diphosphate reductase beta chain: RE92_02995, RE92_09230.
Step 4: dGDP => dGTP. ATP + dGDP <=> ADP + dGTP (R01857, EC 2.7.4.6). Catalysed by nucleoside-diphosphate kinase: RE92_22105.
Step 5: New starting compound: CDP => dCDP. dCDP + Thioredoxin disulfide + H2O <=> Thioredoxin + CDP (R02024, EC 1.17.4.1). Catalysed by ribonucleoside-diphosphate reductase alpha chain: RE92_02990, RE92_09225; ribonucleoside-diphosphate reductase beta chain: RE92_02995, RE92_09230.
Step 6: dCDP <=> dCTP. ATP + dCDP <=> ADP + dCTP (R02326, EC 2.7.4.6). Catalysed by nucleoside-diphosphate kinase: RE92_22105.
Step 7: New starting compound: UDP => dUDP. Reaction R02018 (RE92_02990, RE92_09225, RE92_02995, RE92_09230), as in step 1 of reaction sequence 1.
Step 8: dUDP <=> dUTP. Reaction R02331 (RE92_22105), as in step 2 of reaction sequence 1.

## Reaction sequence 4
Step 1: L-Glutamine => Carbamoyl phosphate. 2 ATP + L-Glutamine + HCO3- + H2O <=> 2 ADP + Orthophosphate + L-Glutamate + Carbamoyl phosphate (R00575, EC 6.3.5.5). Catalysed by carbamoyl-phosphate synthase large subunit: RE92_20615; carbamoyl-phosphate synthase small subunit: RE92_20610.
Step 2: Carbamoyl phosphate => N-Carbamoyl-L-aspartate. Carbamoyl phosphate + L-Aspartate <=> Orthophosphate + N-Carbamoyl-L-aspartate (R01397, EC 2.1.3.2). Catalysed by aspartate carbamoyltransferase catalytic subunit: RE92_20600.
Step 3: N-Carbamoyl-L-aspartate <=> (S)-Dihydroorotate. (S)-Dihydroorotate + H2O <=> N-Carbamoyl-L-aspartate (R01993, EC 3.5.2.3). Catalysed by dihydroorotase: RE92_20605.
Step 4: (S)-Dihydroorotate <=> Orotate. (S)-Dihydroorotate + Quinone <=> Orotate + Hydroquinone (R01868, EC 1.3.5.2). Catalysed by dihydroorotate dehydrogenase: RE92_03235. Alternatively: (S)-Dihydroorotate + NAD+ <=> Orotate + H+ + NADH (R01869, EC 1.3.1.14). Catalysed by dihydroorotate dehydrogenase electron transfer subunit: RE92_12495; dihydroorotate dehydrogenase (NAD+) catalytic subunit: RE92_12500.
Step 5: Orotate + 5-Phospho-alpha-D-ribose 1-diphosphate <=> Orotidine 5'-phosphate. Orotidine 5'-phosphate + Diphosphate <=> Orotate + 5-Phospho-alpha-D-ribose 1-diphosphate (R01870, EC 2.4.2.10). Catalysed by orotate phosphoribosyltransferase: RE92_20625.
Step 6: Orotidine 5'-phosphate => UMP. Orotidine 5'-phosphate <=> UMP + CO2 (R00965, EC 4.1.1.23). Catalysed by orotidine-5'-phosphate decarboxylase: RE92_20620.

## Further reactions
- Uracil => UMP. UMP + Diphosphate <=> Uracil + 5-Phospho-alpha-D-ribose 1-diphosphate (R00966, EC 2.4.2.9). Catalysed by uracil phosphoribosyltransferase: RE92_13965; pyrimidine operon attenuation protein / uracil phosphoribosyltransferase: RE92_20595.
- UMP => Uridine. UMP + H2O <=> Uridine + Orthophosphate (R00963, EC 3.1.3.5). Catalysed by 5'-nucleotidase / UDP-sugar diphosphatase: RE92_06280.
- Uridine => UMP. ATP + Uridine <=> ADP + UMP (R00964, EC 2.7.1.48). Catalysed by uridine kinase: RE92_10450.
- Uridine => UMP. UTP + Uridine <=> UDP + UMP (R00967). Catalysed by uridine kinase: RE92_10450.
- Uridine => UMP. GTP + Uridine <=> GDP + UMP (R00968, EC 2.7.1.48). Catalysed by uridine kinase: RE92_10450.
- Uridine => UMP. ITP + Uridine <=> IDP + UMP (R00970). Catalysed by uridine kinase: RE92_10450.
- Uridine <=> Uracil. Uridine + Orthophosphate <=> Uracil + alpha-D-Ribose 1-phosphate (R01876, EC 2.4.2.2). Catalysed by pyrimidine-nucleoside phosphorylase: deoA (RE92_15410); purine/pyrimidine-nucleoside phosphorylase: RE92_05325.
- Uridine => UMP. dGTP + Uridine <=> dGDP + UMP (R01880). Catalysed by uridine kinase: RE92_10450.
- Uridine => UMP. dTTP + Uridine <=> dTDP + UMP (R02097). Catalysed by uridine kinase: RE92_10450.
- Uridine => UMP. dCTP + Uridine <=> dCDP + UMP (R02327). Catalysed by uridine kinase: RE92_10450.
- Uridine => UMP. dUTP + Uridine <=> dUDP + UMP (R02332). Catalysed by uridine kinase: RE92_10450.
- dUMP => dUDP. ATP + dUMP <=> ADP + dUDP (R02098, EC 2.7.4.9). Catalysed by dTMP kinase: RE92_11610.
- dUMP => Deoxyuridine. dUMP + H2O <=> Deoxyuridine + Orthophosphate (R02102, EC 3.1.3.5). Catalysed by 5'-nucleotidase / UDP-sugar diphosphatase: RE92_06280.
- Deoxyuridine => dUMP. ATP + Deoxyuridine <=> ADP + dUMP (R02099, EC 2.7.1.21). Catalysed by thymidine kinase: RE92_21730.
- Deoxyuridine <=> Uracil. Deoxyuridine + Orthophosphate <=> Uracil + 2-Deoxy-D-ribose 1-phosphate (R02484, EC 2.4.2.2). Catalysed by pyrimidine-nucleoside phosphorylase: deoA.
- dTMP => Thymidine. dTMP + H2O <=> Thymidine + Orthophosphate (R01569, EC 3.1.3.5). Catalysed by 5'-nucleotidase / UDP-sugar diphosphatase: RE92_06280.
- Thymidine => dTMP. ATP + Thymidine <=> ADP + dTMP (R01567, EC 2.7.1.21). Catalysed by thymidine kinase: RE92_21730.
- Thymidine <=> Thymine + 2-Deoxy-D-ribose 1-phosphate. Thymidine + Orthophosphate <=> Thymine + 2-Deoxy-D-ribose 1-phosphate (R01570, EC 2.4.2.2). Catalysed by pyrimidine-nucleoside phosphorylase: deoA; purine/pyrimidine-nucleoside phosphorylase: RE92_05325.
- dTTP => dTMP. dTTP + H2O <=> dTMP + Diphosphate (R11323, EC 3.6.1.-). Catalysed by nucleoside triphosphate pyrophosphatase: RE92_17830.
- UTP => UMP. UTP + H2O <=> UMP + Diphosphate (R00662, EC 3.6.1.-). Catalysed by nucleoside triphosphate pyrophosphatase: RE92_17830.
- UTP => dUTP. UTP + Formate <=> dUTP + CO2 + H2O (R11635, EC 1.1.98.6). Catalysed by ribonucleoside-triphosphate reductase (formate): RE92_13435.
- CTP => CMP. CTP + H2O <=> CMP + Diphosphate (R00515, EC 3.6.1.-). Catalysed by nucleoside triphosphate pyrophosphatase: RE92_17830.
- Cytosine <=> Cytidine. Cytidine + Orthophosphate <=> Cytosine + alpha-D-Ribose 1-phosphate (R02296, EC 2.4.2.2). Catalysed by pyrimidine-nucleoside phosphorylase: deoA; purine/pyrimidine-nucleoside phosphorylase: RE92_05325.
- Cytidine => CMP. ATP + Cytidine <=> ADP + CMP (R00513, EC 2.7.1.48). Catalysed by uridine kinase: RE92_10450.
- CMP => Cytidine. CMP + H2O <=> Cytidine + Orthophosphate (R00511, EC 3.1.3.5). Catalysed by 5'-nucleotidase / UDP-sugar diphosphatase: RE92_06280.
- Cytidine => CMP. UTP + Cytidine <=> UDP + CMP (R00516). Catalysed by uridine kinase: RE92_10450.
- CMP <=> CDP. ATP + CMP <=> ADP + CDP (R00512, EC 2.7.4.25). Catalysed by CMP/dCMP kinase: RE92_21990.
- dCMP => dUMP. dCMP + H2O <=> dUMP + Ammonia (R01663, EC 3.5.4.12). Catalysed by dCMP deaminase: RE92_20010.
- dCMP => Deoxycytidine. dCMP + H2O <=> Deoxycytidine + Orthophosphate (R01664, EC 3.1.3.5). Catalysed by 5'-nucleotidase / UDP-sugar diphosphatase: RE92_06280.
- Deoxycytidine => dCMP. ATP + Deoxycytidine <=> ADP + dCMP (R01666, EC 2.7.1.74). Catalysed by deoxyadenosine/deoxycytidine kinase: RE92_07350.
- dCMP <=> dCDP. ATP + dCMP <=> ADP + dCDP (R01665, EC 2.7.4.25). Catalysed by CMP/dCMP kinase: RE92_21990.
- 2'-Deoxy-5-hydroxymethylcytidine-5'-diphosphate => 2'-Deoxy-5-hydroxymethylcytidine-5'-triphosphate. 2'-Deoxy-5-hydroxymethylcytidine-5'-diphosphate + ATP <=> 2'-Deoxy-5-hydroxymethylcytidine-5'-triphosphate + ADP (R00139, EC 2.7.4.6). Catalysed by nucleoside-diphosphate kinase: RE92_22105.
- Deoxycytidine => Deoxyuridine. Deoxycytidine + H2O <=> Deoxyuridine + Ammonia (R02485, EC 3.5.4.5). Catalysed by cytidine deaminase: RE92_15390.
- Cytidine => CMP. GTP + Cytidine <=> GDP + CMP (R00517, EC 2.7.1.48). Catalysed by uridine kinase: RE92_10450.
- Cytidine => CMP. dATP + Cytidine <=> dADP + CMP (R01548). Catalysed by uridine kinase: RE92_10450.
- Cytidine => Uridine. Cytidine + H2O <=> Uridine + Ammonia (R01878, EC 3.5.4.5). Catalysed by cytidine deaminase: RE92_15390.
- Cytidine => CMP. dGTP + Cytidine <=> dGDP + CMP (R02091). Catalysed by uridine kinase: RE92_10450.
- Cytidine => CMP. dCTP + Cytidine <=> dCDP + CMP (R02371). Catalysed by uridine kinase: RE92_10450.
- Cytidine => CMP. dUTP + Cytidine <=> dUDP + CMP (R02372). Catalysed by uridine kinase: RE92_10450.
- CTP => dCTP. CTP + Formate <=> dCTP + CO2 + H2O (R11636, EC 1.1.98.6). Catalysed by ribonucleoside-triphosphate reductase (formate): RE92_13435.
- 2',3'-Cyclic UMP => 3'-UMP. 2',3'-Cyclic UMP + H2O <=> 3'-UMP (R03538, EC 3.1.4.16). Catalysed by 2',3'-cyclic-nucleotide 2'-phosphodiesterase / 3'-nucleotidase: RE92_09560, cpdB (RE92_15470); 2',3'-cyclic-nucleotide 2'-phosphodiesterase: RE92_02025.
- 3'-UMP => Uridine. 3'-UMP + H2O <=> Uridine + Orthophosphate (R01877, EC 3.1.3.6). Catalysed by 2',3'-cyclic-nucleotide 2'-phosphodiesterase / 3'-nucleotidase: RE92_09560, cpdB.
- 2',3'-Cyclic CMP => 3'-CMP. 2',3'-Cyclic CMP + H2O <=> 3'-CMP (R03929, EC 3.1.4.16). Catalysed by 2',3'-cyclic-nucleotide 2'-phosphodiesterase / 3'-nucleotidase: RE92_09560, cpdB; 2',3'-cyclic-nucleotide 2'-phosphodiesterase: RE92_02025.
- 3'-CMP => Cytidine. 3'-CMP + H2O <=> Cytidine + Orthophosphate (R02370, EC 3.1.3.6). Catalysed by 2',3'-cyclic-nucleotide 2'-phosphodiesterase / 3'-nucleotidase: RE92_09560, cpdB.

## Other genes on the map
- RE92_04090: 5'-nucleotidase

Name of this pathway: Pyrimidine metabolism - Paenibacillus polymyxa Sb3-1
KEGG pathway ppoy00240
Class: Metabolism > Nucleotide metabolism

## Modules complete in this genome
- Pyrimidine ribonucleotide biosynthesis, UMP => UDP/UTP,CDP/CTP (M00052)
- Deoxyribonucleotide biosynthesis, ADP/GDP/CDP/UDP => dATP/dGTP/dCTP/dUTP (M00053)
- Pyrimidine deoxyribonucleotide biosynthesis, UDP => dTTP (M00938)
